Pyrimidine metabolism - Ralstonia pseudosolanacearum RS 476
KEGG pathway rpu00240
Organism: Ralstonia pseudosolanacearum RS 476 (Prokaryotes > Bacteria > Betaproteobacteria > Ralstonia)
Projected from a reference pathway through KEGG orthologs, so not all of it need apply to this organism.
Class: Metabolism > Nucleotide metabolism

Pyrimidine deoxyribonucleotide biosynthesis, UDP => dTTP (module M00938, complete in this genome)
(1) UDP => dUDP. dUDP + Thioredoxin disulfide + H2O <=> Thioredoxin + UDP (R02018, EC 1.17.4.1). Catalysed by ribonucleoside-diphosphate reductase alpha chain: CDC45_00985, CDC45_14280; ribonucleoside-diphosphate reductase beta chain: CDC45_14275.
(2) dUDP <=> dUTP. ATP + dUDP <=> ADP + dUTP (R02331, EC 2.7.4.6). Catalysed by nucleoside-diphosphate kinase: CDC45_06245.
(3) dUTP => dUMP. dUTP + H2O <=> dUMP + Diphosphate (R02100, EC 3.6.1.23). Catalysed by dUTP diphosphatase: CDC45_12540.
(4) dUMP => dTMP. dUMP + 5,10-Methylenetetrahydrofolate <=> Dihydrofolate + dTMP (R02101, EC 2.1.1.45). Catalysed by thymidylate synthase: CDC45_04860.
(5) dTMP => dTDP. ATP + dTMP <=> ADP + dTDP (R02094, EC 2.7.4.9). Catalysed by dTMP kinase: CDC45_09185.
(6) dTDP <=> dTTP. ATP + dTDP <=> ADP + dTTP (R02093, EC 2.7.4.6). Catalysed by nucleoside-diphosphate kinase: CDC45_06245.

Pyrimidine ribonucleotide biosynthesis, UMP => UDP/UTP,CDP/CTP (module M00052, complete in this genome)
(1) UMP <=> UDP. ATP + UMP <=> ADP + UDP (R00158, EC 2.7.4.22). Catalysed by uridylate kinase: CDC45_07240.
(2) UDP <=> UTP. ATP + UDP <=> ADP + UTP (R00156, EC 2.7.4.6). Catalysed by nucleoside-diphosphate kinase: CDC45_06245.
(3) UTP => CTP. ATP + UTP + Ammonia <=> ADP + Orthophosphate + CTP (R00571, EC 6.3.4.2). Catalysed by CTP synthase: pyrG (CDC45_05780). Alternatively: ATP + UTP + L-Glutamine + H2O <=> ADP + Orthophosphate + CTP + L-Glutamate (R00573, EC 6.3.4.2). Catalysed by CTP synthase: pyrG.
(4) CTP <=> CDP. ATP + CDP <=> ADP + CTP (R00570, EC 2.7.4.6). Catalysed by nucleoside-diphosphate kinase: CDC45_06245.

Deoxyribonucleotide biosynthesis, ADP/GDP/CDP/UDP => dATP/dGTP/dCTP/dUTP (module M00053, complete in this genome)
(1) ADP => dADP. dADP + Thioredoxin disulfide + H2O <=> Thioredoxin + ADP (R02017, EC 1.17.4.1). Catalysed by ribonucleoside-diphosphate reductase alpha chain: CDC45_00985, CDC45_14280; ribonucleoside-diphosphate reductase beta chain: CDC45_14275.
(2) dADP => dATP. ATP + dADP <=> ADP + dATP (R01137, EC 2.7.4.6). Catalysed by nucleoside-diphosphate kinase: CDC45_06245.
(3) New starting compound: GDP => dGDP. dGDP + Thioredoxin disulfide + H2O <=> GDP + Thioredoxin (R02019, EC 1.17.4.1). Catalysed by ribonucleoside-diphosphate reductase alpha chain: CDC45_00985, CDC45_14280; ribonucleoside-diphosphate reductase beta chain: CDC45_14275.
(4) dGDP => dGTP. ATP + dGDP <=> ADP + dGTP (R01857, EC 2.7.4.6). Catalysed by nucleoside-diphosphate kinase: CDC45_06245.
(5) New starting compound: CDP => dCDP. dCDP + Thioredoxin disulfide + H2O <=> Thioredoxin + CDP (R02024, EC 1.17.4.1). Catalysed by ribonucleoside-diphosphate reductase alpha chain: CDC45_00985, CDC45_14280; ribonucleoside-diphosphate reductase beta chain: CDC45_14275.
(6) dCDP <=> dCTP. ATP + dCDP <=> ADP + dCTP (R02326, EC 2.7.4.6). Catalysed by nucleoside-diphosphate kinase: CDC45_06245.
(7) New starting compound: UDP => dUDP. Reaction R02018 (CDC45_00985, CDC45_14280, CDC45_14275), as in step 1 of module M00938.
(8) dUDP <=> dUTP. Reaction R02331 (CDC45_06245), as in step 2 of module M00938.

De novo pyrimidine biosynthesis, glutamine (+ PRPP) => UMP (module M00051, partly present)
(1) L-Glutamine => Carbamoyl phosphate. 2 ATP + L-Glutamine + HCO3- + H2O <=> 2 ADP + Orthophosphate + L-Glutamate + Carbamoyl phosphate (R00575, EC 6.3.5.5). Catalysed by carbamoyl-phosphate synthase large subunit: carB (CDC45_07805); carbamoyl-phosphate synthase small subunit: CDC45_07795.
(2) Carbamoyl phosphate => N-Carbamoyl-L-aspartate. Carbamoyl phosphate + L-Aspartate <=> Orthophosphate + N-Carbamoyl-L-aspartate (R01397, EC 2.1.3.2). Catalysed by aspartate carbamoyltransferase catalytic subunit: CDC45_03510.
(3) N-Carbamoyl-L-aspartate <=> (S)-Dihydroorotate. (S)-Dihydroorotate + H2O <=> N-Carbamoyl-L-aspartate (R01993, EC 3.5.2.3). Catalysed by dihydroorotase: CDC45_02500, CDC45_03515.
(4) (S)-Dihydroorotate <=> Orotate. (S)-Dihydroorotate + Quinone <=> Orotate + Hydroquinone (R01868, EC 1.3.5.2). Catalysed by dihydroorotate dehydrogenase: CDC45_08345.
(5) Orotate + 5-Phospho-alpha-D-ribose 1-diphosphate <=> Orotidine 5'-phosphate. Orotidine 5'-phosphate + Diphosphate <=> Orotate + 5-Phospho-alpha-D-ribose 1-diphosphate (R01870, EC 2.4.2.10). Catalysed by orotate phosphoribosyltransferase: CDC45_00705.
(6) Orotidine 5'-phosphate => UMP. Orotidine 5'-phosphate <=> UMP + CO2 (R00965, EC 4.1.1.23). Catalysed by orotidine-5'-phosphate decarboxylase: pyrF (CDC45_14115).

Further reactions
3-Oxopropanoate => 3-Hydroxypropanoate. 3-Hydroxypropanoate + NADP+ <=> 3-Oxopropanoate + NADPH + H+ (R09289, EC 1.1.1.-). Catalysed by 3-hydroxypropanoate dehydrogenase: CDC45_05135; 3-hydroxy acid dehydrogenase / malonic semialdehyde reductase: CDC45_03780.
Uracil => UMP. UMP + Diphosphate <=> Uracil + 5-Phospho-alpha-D-ribose 1-diphosphate (R00966, EC 2.4.2.9). Catalysed by uracil phosphoribosyltransferase: CDC45_11165; pyrimidine operon attenuation protein / uracil phosphoribosyltransferase: CDC45_03505.
UMP => Uridine. UMP + H2O <=> Uridine + Orthophosphate (R00963, EC 3.1.3.5). Catalysed by 5'/3'-nucleotidase: CDC45_06210.
Uridine <=> Uracil. Uridine + Orthophosphate <=> Uracil + alpha-D-Ribose 1-phosphate (R01876, EC 2.4.2.2). Catalysed by purine/pyrimidine-nucleoside phosphorylase: CDC45_12985.
dUMP => dUDP. ATP + dUMP <=> ADP + dUDP (R02098, EC 2.7.4.9). Catalysed by dTMP kinase: CDC45_09185.
dUMP => Deoxyuridine. dUMP + H2O <=> Deoxyuridine + Orthophosphate (R02102, EC 3.1.3.5). Catalysed by 5'/3'-nucleotidase: CDC45_06210.
Deoxyuridine <=> Uracil. Deoxyuridine + Orthophosphate <=> Uracil + 2-Deoxy-D-ribose 1-phosphate (R02484, EC 2.4.2.4). Catalysed by thymidine phosphorylase: CDC45_01040.
dTMP => Thymidine. dTMP + H2O <=> Thymidine + Orthophosphate (R01569, EC 3.1.3.5). Catalysed by 5'/3'-nucleotidase: CDC45_06210.
Thymidine <=> Thymine + 2-Deoxy-D-ribose 1-phosphate. Thymidine + Orthophosphate <=> Thymine + 2-Deoxy-D-ribose 1-phosphate (R01570, EC 2.4.2.2, 2.4.2.4). Catalysed by thymidine phosphorylase: CDC45_01040; purine/pyrimidine-nucleoside phosphorylase: CDC45_12985.
dTTP => dTMP. dTTP + H2O <=> dTMP + Diphosphate (R11323, EC 3.6.1.-). Catalysed by nucleoside triphosphate pyrophosphatase: CDC45_11205.
UTP => UMP. UTP + H2O <=> UMP + Diphosphate (R00662, EC 3.6.1.-). Catalysed by nucleoside triphosphate pyrophosphatase: CDC45_11205.
UTP => dUTP. UTP + Formate <=> dUTP + CO2 + H2O (R11635, EC 1.1.98.6). Catalysed by ribonucleoside-triphosphate reductase (formate): CDC45_22460.
CTP => CMP. CTP + H2O <=> CMP + Diphosphate (R00515, EC 3.6.1.-). Catalysed by nucleoside triphosphate pyrophosphatase: CDC45_11205.
Cytosine => Uracil. Cytosine + H2O <=> Uracil + Ammonia (R00974, EC 3.5.4.1). Catalysed by cytosine/creatinine deaminase: CDC45_08210.
Cytosine <=> Cytidine. Cytidine + Orthophosphate <=> Cytosine + alpha-D-Ribose 1-phosphate (R02296, EC 2.4.2.2). Catalysed by purine/pyrimidine-nucleoside phosphorylase: CDC45_12985.
CMP => Cytidine. CMP + H2O <=> Cytidine + Orthophosphate (R00511, EC 3.1.3.5). Catalysed by 5'/3'-nucleotidase: CDC45_06210.
CMP <=> CDP. ATP + CMP <=> ADP + CDP (R00512, EC 2.7.4.25). Catalysed by CMP/dCMP kinase: CDC45_04665.
dCMP => Deoxycytidine. dCMP + H2O <=> Deoxycytidine + Orthophosphate (R01664, EC 3.1.3.5). Catalysed by 5'/3'-nucleotidase: CDC45_06210.
dCMP <=> dCDP. ATP + dCMP <=> ADP + dCDP (R01665, EC 2.7.4.25). Catalysed by CMP/dCMP kinase: CDC45_04665.
2'-Deoxy-5-hydroxymethylcytidine-5'-diphosphate => 2'-Deoxy-5-hydroxymethylcytidine-5'-triphosphate. 2'-Deoxy-5-hydroxymethylcytidine-5'-diphosphate + ATP <=> 2'-Deoxy-5-hydroxymethylcytidine-5'-triphosphate + ADP (R00139, EC 2.7.4.6). Catalysed by nucleoside-diphosphate kinase: CDC45_06245.
dCTP => dUTP. dCTP + H2O <=> dUTP + Ammonia (R02325, EC 3.5.4.13). Catalysed by dCTP deaminase: CDC45_12055.
CTP => dCTP. CTP + Formate <=> dCTP + CO2 + H2O (R11636, EC 1.1.98.6). Catalysed by ribonucleoside-triphosphate reductase (formate): CDC45_22460.
5-Methylcytosine => Thymine. 5-Methylcytosine + H2O <=> Thymine + Ammonia (R01411, EC 3.5.4.1). Catalysed by cytosine/creatinine deaminase: CDC45_08210.
2',3'-Cyclic UMP => 3'-UMP. 2',3'-Cyclic UMP + H2O <=> 3'-UMP (R03538, EC 3.1.4.16). Catalysed by 2',3'-cyclic-nucleotide 2'-phosphodiesterase / 3'-nucleotidase: CDC45_17195.
3'-UMP => Uridine. 3'-UMP + H2O <=> Uridine + Orthophosphate (R01877, EC 3.1.3.6). Catalysed by 2',3'-cyclic-nucleotide 2'-phosphodiesterase / 3'-nucleotidase: CDC45_17195; 5'/3'-nucleotidase: CDC45_06210.
2',3'-Cyclic CMP => 3'-CMP. 2',3'-Cyclic CMP + H2O <=> 3'-CMP (R03929, EC 3.1.4.16). Catalysed by 2',3'-cyclic-nucleotide 2'-phosphodiesterase / 3'-nucleotidase: CDC45_17195.
3'-CMP => Cytidine. 3'-CMP + H2O <=> Cytidine + Orthophosphate (R02370, EC 3.1.3.6). Catalysed by 2',3'-cyclic-nucleotide 2'-phosphodiesterase / 3'-nucleotidase: CDC45_17195; 5'/3'-nucleotidase: CDC45_06210.

Compounds on the reference map, across all species
UDP; DNA; RNA; CMP; CTP; L-Glutamine; UTP; Urea; beta-Alanine; UMP; Uracil; CDP; 5-Phospho-alpha-D-ribose 1-diphosphate; Carbamoyl phosphate; Thymine; Thymidine; 3-Oxopropanoate; dCMP; Orotate; Uridine; (S)-Dihydroorotate; dTDP; dTMP; dUMP; Cytosine; Malonate; 5,6-Dihydrouracil; N-Carbamoyl-L-aspartate; dCTP; dTTP; dUTP; Cytidine; Deoxyuridine; 2-Deoxy-D-ribose 1-phosphate; dCDP; Barbiturate; Deoxycytidine; 3',5'-Cyclic CMP; 3-Hydroxypropanoate; Orotidine 5'-phosphate; Pseudouridine 5'-phosphate; (R)-3-Amino-2-methylpropanoate; dUDP; 3'-UMP; Carbamate; Pseudouridine; Methylmalonate; 2',3'-Cyclic CMP; 2',3'-Cyclic UMP; 5-Methylcytosine; 3-Ureidopropionate; 5-Hydroxymethyldeoxycytidylate; 5-Methylbarbiturate; 3'-CMP; P1,P4-Bis(5'-uridyl) tetraphosphate; 2'-Deoxy-5-hydroxymethylcytidine-5'-diphosphate; 2'-Deoxy-5-hydroxymethylcytidine-5'-triphosphate; 3-Oxo-3-ureidopropanoate; (Z)-3-Ureidoacrylate peracid; (Z)-3-Peroxyaminoacrylate; Aminoacrylate; Ureidoacrylate; 3-Oxo-3-ureidoisobutyrate; (R)-5,6-Dihydrothymine; (R)-3-Ureidoisobutyrate; 3',5'-Cyclic UMP

Modules complete in this genome
Pyrimidine ribonucleotide biosynthesis, UMP => UDP/UTP,CDP/CTP (M00052)
Deoxyribonucleotide biosynthesis, ADP/GDP/CDP/UDP => dATP/dGTP/dCTP/dUTP (M00053)
Pyrimidine deoxyribonucleotide biosynthesis, UDP => dTTP (M00938)

Related pathways
Pentose phosphate pathway; Arginine biosynthesis; Alanine, aspartate and glutamate metabolism; Valine, leucine and isoleucine degradation; beta-Alanine metabolism
